Cardiolipin Biosynthesis CL(a-13:0/i-21:0/i-15:0/i-19:0)[rac] (SMP0529229)

Organism: Mus musculus
Category: Metabolite Pathway / Metabolic

Summary
Cardiolipin (CL) is an important component of the inner mitochondrial membrane where it constitutes about 20% of the total lipid composition. It is essential for the optimal function of numerous enzymes that are involved in mitochondrial energy metabolism (Wikipedia). Cardiolipin biosynthesis occurs mainly in the mitochondria, but there also exists an alternative synthesis route for CDP-diacylglycerol that takes place in the endoplasmic reticulum. This second route may supplement this pathway. All membrane-localized enzymes are coloured dark green in the image. First, dihydroxyacetone phosphate (or glycerone phosphate) from glycolysis is used by the cytosolic enzyme glycerol-3-phosphate dehydrogenase [NAD(+)] to synthesize sn-glycerol 3-phosphate. Second, the mitochondrial outer membrane enzyme glycerol-3-phosphate acyltransferase esterifies an acyl-group to the sn-1 position of sn-glycerol 3-phosphate to form 1-acyl-sn-glycerol 3-phosphate (lysophosphatidic acid or LPA). Third, the enzyme 1-acyl-sn-glycerol-3-phosphate acyltransferase converts LPA into phosphatidic acid (PA or 1,2-diacyl-sn-glycerol 3-phosphate) by esterifying an acyl-group to the sn-2 position of the glycerol backbone. PA is then transferred to the inner mitochondrial membrane to continue cardiolipin synthesis. Fourth, magnesium-dependent phosphatidate cytidylyltransferase catalyzes the conversion of PA into CDP-diacylglycerol. Fifth, CDP-diacylglycerol--glycerol-3-phosphate 3-phosphatidyltransferase synthesizes phosphatidylglycerophosphate (PGP). Sixth, phosphatidylglycerophosphatase and protein-tyrosine phosphatase dephosphorylates PGP to form phosphatidylglycerol (PG). Last, cardiolipin synthase catalyzes the synthesis of cardiolipin by transferring a phosphatidyl group from a second CDP-diacylglycerol to PG. It requires a divalent metal cation cofactor.

Proteins
Glycerol-3-phosphate dehydrogenase [NAD(+)], cytoplasmic (Gpd1, P13707); Glycerol-3-phosphate dehydrogenase [NAD(+)], cytoplasmic (Gpd1, Q5DTS5); 1-Acyl-sn-glycerol-3-phosphate acyltransferase epsilon (Agpat5, Q9D1E8); 1-acyl-sn-glycerol-3-phosphate acyltransferase epsilon (Agpat5, Q8CGN6); Phosphatidate cytidylyltransferase 2 (Cds2, Q99L43); Phosphatidate cytidylyltransferase 2 (Cds2, Q6NSU1); CDP-diacylglycerol--glycerol-3-phosphate 3-phosphatidyltransferase, mitochondrial (Pgs1, Q8BHF7); CDP-diacylglycerol--glycerol-3-phosphate 3-phosphatidyltransferase, mitochondrial (Pgs1, Q8R4R7); Phosphatidylglycerophosphatase and protein-tyrosine phosphatase 1 (Ptpmt1, Q66GT5); Phosphatidylglycerophosphatase and protein-tyrosine phosphatase 1 (Ptpmt1, Q9D622); Glycerol-3-phosphate acyltransferase; Cardiolipin synthase

Genes in the diagram
Gpam, Crls1

Metabolites
Anteisotridecanoyl-CoA; CDP-DG(a-13:0/i-21:0); CDP-DG(i-15:0/i-19:0); Coenzyme A; Cytidine monophosphate; Cytidine triphosphate; Dihydroxyacetone phosphate; Glycerol 3-phosphate; Hydrogen Ion; Isoheneicosanoyl-CoA; LysoPA(a-13:0/0:0); NAD; NADH; PA(a-13:0/i-21:0); PG(16:0/16:0); PGP(a-13:0/i-21:0); Phosphate; Pyrophosphate; Water

Reactions among these elements
1. Dihydroxyacetone phosphate + NADH => Glycerol 3-phosphate + NAD; catalysed by Glycerol-3-phosphate dehydrogenase [NAD(+)], cytoplasmic (Gpd1)
2. Anteisotridecanoyl-CoA + Glycerol 3-phosphate => Coenzyme A + LysoPA(a-13:0/0:0); catalysed by Glycerol-3-phosphate acyltransferase
3. LysoPA(a-13:0/0:0) + Isoheneicosanoyl-CoA => PA(a-13:0/i-21:0) + Coenzyme A; catalysed by 1-Acyl-sn-glycerol-3-phosphate acyltransferase epsilon
4. Cytidine triphosphate + PA(a-13:0/i-21:0) => Pyrophosphate + CDP-DG(a-13:0/i-21:0); catalysed by Phosphatidate cytidylyltransferase 2
5. CDP-DG(a-13:0/i-21:0) + Glycerol 3-phosphate => PGP(a-13:0/i-21:0) + Cytidine monophosphate; catalysed by CDP-diacylglycerol--glycerol-3-phosphate 3-phosphatidyltransferase, mitochondrial

References
PMID 3027100, PMID 3755721, PMID 3015943, PMID 1721057, PMID 16682971, PMID 16141072